KBase model GCF_001421015.2: Naphthalene degradation
Organism: Paenibacillus bovis
3 reactions and 1 gene.
The model file names no subsystems; reactions are grouped by the subsystem or pathway that their identifiers have in BiGG, VMH, KEGG or MetaCyc, so a group may be only a fragment of its pathway.

1. salicylate,NADH:oxygen oxidoreductase (1-hydroxylating,decarboxylating), EC 1.14.13.1
   NADH + O2 + 2 H+ + 3-Methylsalicylate → H2O + NAD + CO2 + 3-Methylcatechol  (cytosol)
   Genes: AR543_RS02380
   KEGG R06915

2. salicylate,NADH:oxygen oxidoreductase (1-hydroxylating,decarboxylating), EC 1.14.13.1
   NADH + O2 + 2 H+ + m-Cresotic acid → H2O + NAD + CO2 + 4-Methylcatechol  (cytosol)
   Genes: AR543_RS02380
   KEGG R06939

3. salicylate,NADH:oxygen oxidoreductase (1-hydroxylating,decarboxylating), EC 1.14.13.1
   NADH + O2 + 2 H+ + 4-Hydroxymethylsalicylate → H2O + NAD + CO2 + 4-Hydroxymethylcatechol  (cytosol)
   Genes: AR543_RS02380
   KEGG R06936